299767.18 (emmamglass/ProbioticsAndWomensHealth): Drug metabolism - cytochrome P450
Organism: Enterobacter ludwigii
7 reactions and 28 genes.
The model file names no subsystems; reactions are grouped by the subsystem or pathway that their identifiers have in BiGG, VMH, KEGG or MetaCyc, so a group may be only a fragment of its pathway.
Gene identifiers with a prefix, such as elg:BH714_06265, appear to be sequence matches in KEGG and can belong to other species.

reaction | equation | compartment | EC | gene rule | PMID
rxn11808_c: 4-Glutathionyl Cyclophosphamide Hydrolase | Aldophosphamide + GSH <=> 4-Glutathionyl cyclophosphamide + H2O | cytosol | 2.5.1.18 | elg:BH714_06265 or elg:BH714_01620 or elg:BH714_19175 or azo:azo0361 or eec:EcWSU1_01920 or elg:BH714_11940 or ccup:BKK81_23820 or sjp:SJA_C1-19860 or thi:THI_2919 or merd:EB233_03965 or elg:BH714_06430 or rei:IE4771_CH02449 or non:NOS3756_01140 or hsi:BOX17_13615 or palh:B1H58_06770 or mrm:A7982_02346 or reh:H16_B0522 or elg:BH714_03100 | -
rxn11834_c: 2-phenyl-1,3-propanediol monocarbamate:NAD+ oxidoreductase | 2-Phenyl-1,3-propanediol monocarbamate + NAD <=> 3-Carbamoyl-2-phenylpropionaldehyde + NADH + H+ | cytosol | 1.1.1.1 | reh:H16_B0517 or elg:BH714_07705 or reh:H16_B1699 or ret:RHE_CH00460 or eec:EcWSU1_02523 or hya:HY04AAS1_1631 or elg:BH714_06850 or trb:HB776_05105 or acac:EYQ97_13520 | -
rxn11838_c: 4-hydroxy-5-phenyltetrahydro-1,3-oxazin-2-one:NAD+ oxidoreductase | 4-Hydroxy-5-phenyltetrahydro-1,3-oxazin-2-one + NAD => 5-Phenyl-1,3-oxazinane-2,4-dione + NADH + H+ | cytosol | 1.1.1.1 | reh:H16_B0517 or elg:BH714_07705 or reh:H16_B1699 or ret:RHE_CH00460 or eec:EcWSU1_02523 or hya:HY04AAS1_1631 or elg:BH714_06850 or trb:HB776_05105 or acac:EYQ97_13520 | -
rxn11809_c: alcophosphamide:NAD+ oxidoreductase | NADH + H+ + Aldophosphamide <=> Alcophosphamide + NAD | cytosol | 1.1.1.1 | reh:H16_B0517 or elg:BH714_07705 or reh:H16_B1699 or ret:RHE_CH00460 or eec:EcWSU1_02523 or hya:HY04AAS1_1631 or elg:BH714_06850 or trb:HB776_05105 or acac:EYQ97_13520 | -
rxn12039_c: Demethylcitalopram:Oxygen Oxidoreductase(Deaminating)(Flavin-Containing) | Demethylcitalopram + H2O + O2 => Methanamine + Citalopram aldehyde + H2O2 | cytosol | 1.4.3.4 | sulz:C1J03_22220 | -
rxn12038_c: Citalopram:oxygen oxidoreductase(deaminating)(flavin-containing) | Citalopram + H2O + O2 <=> (CH3)2NH + H2O2 + Citalopram aldehyde | cytosol | 1.4.3.4 | sulz:C1J03_22220 | -
rxn11875_c: Didemethylcitalopram:Oxygen Oxidoreductase(Deaminating)(Flavin-Containing) | Didemethylcitalopram + H2O + O2 => NH3 + H2O2 + Citalopram aldehyde | cytosol | 1.4.3.4 | sulz:C1J03_22220 | -